One subsystem of EMBL GEMs Mycobacterium komanii GPK 1020, a genome-scale metabolic model of Mycobacterium komanii GPK 1020: 22 reactions and 33 genes.
The model file names no subsystems; reactions are grouped by the subsystem or pathway that their identifiers have in BiGG, VMH, KEGG or MetaCyc, so a group may be only a fragment of its pathway.

1. Alcohol dehydrogenase (ethanol, NADP), EC 1.1.1.1, 1.1.1.184, 1.1.1.2
   Ethanol + NADP+ <-> Acetaldehyde + H+ + NADPH  (cytosol)
   Genes: WP_090276025.1 or WP_090278226.1

2. Enolase, EC 4.2.1.11
   D-Glycerate 2-phosphate <-> H2O + Phosphoenolpyruvate  (cytosol)
   Genes: WP_090280912.1

3. Pyruvate kinase, EC 2.7.1.40
   ADP + H+ + Phosphoenolpyruvate -> ATP + Pyruvate  (cytosol)
   Genes: WP_090274919.1

4. L-lactate dehydrogenase, EC 1.1.1.27
   L-Lactate + NAD+ <-> H+ + NADH + Pyruvate  (cytosol)
   Genes: WP_090279276.1

5. Pyruvate dehydrogenase, EC 2.3.1.12
   CoA + NAD+ + Pyruvate -> Acetyl-CoA + CO2 + NADH  (cytosol)
   Genes: WP_090276224.1 and WP_090277762.1 and WP_090277816.1

6. Phosphoenolpyruvate synthase, EC 2.7.9.2
   ATP + H2O + Pyruvate -> AMP + 2 H+ + Phosphoenolpyruvate + Phosphate  (cytosol)
   Genes: WP_090280491.1

7. Glycine-cleavage complex, EC 1.8.1.4
   NAD+ + Dihydrolipolprotein -> H+ + NADH + Lipoylprotein  (cytosol)
   Genes: WP_090274036.1 or (WP_090275161.1 and WP_090279604.1)

8. Hexokinase (D-glucose:ATP), EC 2.7.1.2
   ATP + D-Glucose -> ADP + D-Glucose 6-phosphate + H+  (cytosol)
   Genes: WP_090279216.1

9. Glucose-6-phosphate isomerase, EC 5.3.1.9
   D-Glucose 6-phosphate <-> D-Fructose 6-phosphate  (cytosol)
   Genes: WP_090277433.1

10. Phosphofructokinase, EC 2.7.1.11
   ATP + D-Fructose 6-phosphate -> ADP + D-Fructose 1,6-bisphosphate + H+  (cytosol)
   Genes: WP_090280520.1 and WP_090281431.1

11. Fructose-bisphosphate aldolase, EC 4.1.2.13
   D-Fructose 1,6-bisphosphate <-> Dihydroxyacetone phosphate + Glyceraldehyde 3-phosphate  (cytosol)
   Genes: WP_090274980.1 or WP_090276027.1

12. Triose-phosphate isomerase, EC 5.3.1.1
   Dihydroxyacetone phosphate <-> Glyceraldehyde 3-phosphate  (cytosol)
   Genes: WP_090278741.1

13. Glyceraldehyde-3-phosphate dehydrogenase, EC 1.2.1.59
   Glyceraldehyde 3-phosphate + NAD+ + Phosphate <-> 3-Phospho-D-glyceroyl phosphate + H+ + NADH  (cytosol)
   Genes: WP_090278745.1

14. Phosphoglycerate kinase, EC 2.7.2.3
   3-Phospho-D-glycerate + ATP <-> 3-Phospho-D-glyceroyl phosphate + ADP  (cytosol)
   Genes: WP_090278743.1

15. Fructose-bisphosphatase, EC 3.1.3.11
   D-Fructose 1,6-bisphosphate + H2O -> D-Fructose 6-phosphate + Phosphate  (cytosol)
   Genes: WP_067089111.1 or WP_090281517.1

16. PEPCK re, EC 4.1.1.32
   GTP + Oxaloacetate -> CO2 + GDP + Phosphoenolpyruvate  (cytosol)
   Genes: WP_090277596.1

17. Phosphoglycerate mutase, EC 5.4.2.12
   D-Glycerate 2-phosphate <-> 3-Phospho-D-glycerate  (cytosol)
   Genes: WP_090274054.1 or WP_090276295.1 or WP_090277799.1 or WP_090278322.1 or WP_090279452.1

18. 1,4-alpha-glucan branching enzyme (glycogen -> bglycogen), EC 2.4.1.18
   Glycogen -> Branching glycogen  (cytosol)
   Genes: WP_090275519.1

19. Glycogen debranching enzyme (bglycogen -> glycogen), EC 2.4.1.18
   Branching glycogen -> Glycogen  (cytosol)
   Genes: WP_090277557.1

20. Glycogen phosphorylase
   Glycogen + Phosphate -> D-Glucose 1-phosphate  (cytosol)
   Genes: WP_090275516.1 or WP_090275519.1

21. Glucose-1-phosphate adenylyltransferase, EC 2.7.7.27
   ATP + D-Glucose 1-phosphate + H+ -> ADPglucose + Diphosphate  (cytosol)
   Genes: WP_090275843.1

22. Glycogen synthase (ADPGlc), EC 2.4.1.21
   ADPglucose -> ADP + Glycogen + H+  (cytosol)

Subsystem: Glycolysis / Gluconeogenesis